# Flagellar assembly - Salmonella enterica subsp. enterica serovar Typhimurium 138736
KEGG pathway seni02040
Organism: Salmonella enterica subsp. enterica serovar Typhimurium 138736 (Prokaryotes > Bacteria > Enterobacteria > Salmonella)
Projected from a reference pathway through KEGG orthologs, so not all of it need apply to this organism.
Class: Cellular Processes > Cell motility

## Genes
fliE (CY43_10365): flagellar hook-basal body protein FliE [K02408]
CY43_10370: hypothetical protein [K02409]
fliG (CY43_10375): flagellar motor switch protein G [K02410]
fliH (CY43_10380): flagellar assembly protein H [K02411]
fliI (CY43_10385): ATP synthase [K02412; EC 7.4.2.8]
fliJ (CY43_10390): flagellar biosynthesis chaperone [K02413]
CY43_10395: flagellar hook-length control protein [K02414]
fliL (CY43_10400): flagellar basal body-associated protein FliL [K02415]
fliM (CY43_10405): flagellar motor switch protein FliM [K02416]
fliN (CY43_10410): flagellar motor switch protein FliN [K02417]
CY43_10415: flagellar biosynthesis protein FliO [K02418]
fliP (CY43_10420): flagellar biosynthesis protein flip [K02419]
fliQ (CY43_10425): flagellar biosynthesis protein FliQ [K02420]
fliR (CY43_10430): flagellar biosynthesis protein FliR [K02421]
CY43_10085: flagellar protein flhE [K03516]
CY43_10090: flagellar biosynthesis protein FlhA [K02400]
flhB (CY43_10095): flagellar biosynthesis protein FlhB [K02401]
flgA (CY43_05980): flagellar basal body P-ring biosynthesis protein FlgA [K02386]
CY43_05985: hypothetical protein [K02387]
flgC (CY43_05990): flagellar basal body rod protein FlgC [K02388]
flgD (CY43_05995): flagellar basal body rod modification protein [K02389]
flgE (CY43_06000): flagellar hook protein FlgE [K02390]
flgF (CY43_06005): flagellar basal body rod protein FlgF [K02391]
flgG (CY43_06010): flagellar basal body rod protein FlgG [K02392]
flgH (CY43_06015): flagellar basal body L-ring protein [K02393]
flgI (CY43_06020): flagellar basal body P-ring biosynthesis protein FlgA [K02394]
flgJ (CY43_06025): flagellar rod assembly protein FlgJ [K02395]
flgK (CY43_06030): flagellar hook protein FlgK [K02396]
flgL (CY43_06035): flagellar hook protein FlgL [K02397]
CY43_10320: flagellin [K02406]
CY43_14490: flagellin [K02406]
CY43_10325: flagellar protein FliD [K02407]
fliS (CY43_10330): flagellar protein FliS [K02422]
CY43_10335: flagellar biosynthesis protein FliT [K02423]
CY43_10145: flagellar motor protein MotA [K02556]
motB (CY43_10140): flagellar motor protein MotB [K02557]
CY43_05975: Negative regulator of flagellin synthesis [K02398]
CY43_05970: flagellar biosynthesis protein FlgN [K02399]
CY43_10295: cystine transporter subunit [K02424]
CY43_10300: flagella biosynthesis protein FliZ [K02425]
CY43_16740: RNA polymerase sigma factor RpoD [K03086]
CY43_10155: transcriptional regulator [K02403]
CY43_10150: transcriptional regulator [K02402]
CY43_19965: regulator [K02402]
CY43_17290: RNA polymerase factor sigma-54 [K03092]
fliA (CY43_10305): flagellar biosynthesis sigma factor [K02405]
